One subsystem of 364410.3 (emmamglass/ProbioticsAndWomensHealth), a genome-scale metabolic model of Granulibacter bethesdensis: 16 reactions and 8 genes.
The model file names no subsystems; reactions are grouped by the subsystem or pathway that their identifiers have in BiGG, VMH, KEGG or MetaCyc, so a group may be only a fragment of its pathway.
Identifiers like gbe:GbCGDNIH1_1480 are KEGG genes, often of other species, which seem to stand in for this genome's matching genes.

1. (S)-2-acetolactate pyruvate-lyase (carboxylating), EC 2.2.1.6, 4.1.3.18
   2 Pyruvate + H+ => CO2 + (2S)-2-hydroxy-2-methyl-3-oxobutanoate  (cytosol)
   Genes: gbe:GbCGDNIH1_1480 or gbs:GbCGDNIH4_1481

2. (R)-2,3-Dihydroxy-3-methylbutanoate:NADP+ oxidoreductase (isomerizing), EC 1.1.1.86
   NADPH + H+ + (2S)-2-hydroxy-2-methyl-3-oxobutanoate <=> NADP + (2R)-2,3-dihydroxy-3-methylbutanoate  (cytosol)
   Genes: gbe:GbCGDNIH1_1478

3. (R)-2,3-Dihydroxy-3-methylbutanoate hydro-lyase, EC 4.2.1.9
   (2R)-2,3-dihydroxy-3-methylbutanoate => H2O + 3-Methyl-2-oxobutanoate  (cytosol)
   Genes: gbe:GbCGDNIH1_1938

4. 2-Isopropylmalate Synthase, EC 2.3.3.13, 4.1.3.12
   H2O + Acetyl-CoA + 3-Methyl-2-oxobutanoate => 2-Isopropylmalate + CoA + H+  (cytosol)
   Genes: gbe:GbCGDNIH1_1472

5. Isopropylmalate Isomerase, EC 4.2.1.33
   2-Isopropylmalate <=> H2O + 2-Isopropylmaleate  (cytosol)
   Genes: gbs:GbCGDNIH4_1679 or gbh:GbCGDNIH2_1680

6. Isopropylmalate Isomerase, EC 4.2.1.33
   3-Isopropylmalate <=> 2-Isopropylmaleate + H2O  (cytosol)
   Genes: gbs:GbCGDNIH4_1679 or gbh:GbCGDNIH2_1680

7. (S)-2-Acetolactate methylmutase, EC 1.1.1.86, 5.4.99.3
   (2S)-2-hydroxy-2-methyl-3-oxobutanoate <=> 2-Oxo-3-hydroxyisovalerate  (cytosol)
   Genes: gbe:GbCGDNIH1_1478

8. (R)-2,3-Dihydroxy-3-methylbutanoate:NADP+ oxidoreductase, EC 1.1.1.86
   NADP + 2,3-Dihydroxy-isovalerate <=> NADPH + H+ + 2-Oxo-3-hydroxyisovalerate  (cytosol)
   Genes: gbe:GbCGDNIH1_1478

9. (2R,3S)-3-isopropylmalate:NAD+ oxidoreductase, EC 1.1.1.85
   3-Isopropylmalate + NAD <=> 2-isopropyl-3-oxosuccinate + NADH + H+  (cytosol)
   Genes: gbs:GbCGDNIH4_1678

10. Dihydroxy-Acid Dehydratase, EC 4.2.1.9
   2,3-Dihydroxy-3-methylvalerate => H2O + 3MOP  (cytosol)
   Genes: gbe:GbCGDNIH1_1938

11. (R)-2-Methylmalate Hydro-Lyase, EC 4.2.1.35
   D-Citramalate <=> H2O + Citraconate  (cytosol)
   Genes: gbs:GbCGDNIH4_1679 or gbh:GbCGDNIH2_1680

12. 2-methylmaleate hydratase
   Citraconate + H2O <=> D-erythro-3-Methylmalate  (cytosol)
   Genes: gbs:GbCGDNIH4_1679 or gbh:GbCGDNIH2_1680

13. (2R,3S)-3-methylmalate:NAD+ oxidoreductase, EC 1.1.1.85
   D-erythro-3-Methylmalate + NAD => NADH + CO2 + 2-Oxobutyrate  (cytosol)
   Genes: gbs:GbCGDNIH4_1678

14. Acetolactate Synthase, EC 2.2.1.6
   Pyruvate + H+ + 2-Oxobutyrate <=> CO2 + 2-Aceto-2-hydroxybutanoate  (cytosol)
   Genes: gbe:GbCGDNIH1_1480 or gbs:GbCGDNIH4_1481

15. (S)-2-Aceto-2-hydroxybutanoate:NADP+ oxidoreductase (isomerizing), EC 1.1.1.86, 5.4.99.3
   2-Aceto-2-hydroxybutanoate <=> (R)-3-Hydroxy-3-methyl-2-oxopentanoate  (cytosol)
   Genes: gbe:GbCGDNIH1_1478

16. (R)-2,3-Dihydroxy-3-methylpentanoate:NADP+ oxidoreductase, EC 1.1.1.86
   NADP + 2,3-Dihydroxy-3-methylvalerate <=> NADPH + H+ + (R)-3-Hydroxy-3-methyl-2-oxopentanoate  (cytosol)
   Genes: gbe:GbCGDNIH1_1478

Subsystem: Valine, leucine and isoleucine biosynthesis